One subsystem of Achromobacter xylosoxidans GCF_001641525.1 (cristalzucsd/Achromobacter_xylosoxidans), a genome-scale metabolic model of Achromobacter xylosoxidans: 16 reactions and 20 genes.
The model file names no subsystems; reactions are grouped by the subsystem or pathway that their identifiers have in BiGG, VMH, KEGG or MetaCyc, so a group may be only a fragment of its pathway.

1. 3-isopropylmalate dehydrogenase, EC 1.1.1.85
   NAD+ + 3-Carboxy-2-hydroxy-4-methylpentanoate => H+ + NADH + 3-Carboxy-4-methyl-2-oxopentanoate  (cytoplasm)
   Genes: G_WP_063957099__46__1 or G_WP_063956961__46__1
   Rhea 10894, 10893; KEGG R04426; MetaNetX MNXR100878

2. 2-Oxo-4-methyl-3-carboxypentanoate decarboxylation, EC 1.1.1.85
   H+ + 3-Carboxy-4-methyl-2-oxopentanoate => 4-Methyl-2-oxopentanoate + CO2  (cytoplasm)
   Genes: G_WP_063957099__46__1
   Rhea 25078, 25080; KEGG R01652; MetaNetX MNXR102180

3. Leucine transaminase, EC 2.6.1.42, 2.6.1.6, 2.6.1.67
   4-Methyl-2-oxopentanoate + L-Glutamate <=> 2-Oxoglutarate + L-Leucine  (cytoplasm)
   Genes: G_WP_063953093__46__1 or G_WP_063955793__46__1
   Rhea 18323, 18324; KEGG R01090; MetaNetX MNXR96229

4. Isoleucine transaminase, EC 2.6.1.42
   2-Oxoglutarate + L-Isoleucine <=> L-Glutamate + (S)-3-Methyl-2-oxopentanoate  (cytoplasm)
   Genes: G_WP_063953093__46__1 or G_WP_063955793__46__1
   Rhea 24803, 24802; KEGG R02199; MetaNetX MNXR96228

5. Valine transaminase, EC 2.6.1.42, 2.6.1.6
   2-Oxoglutarate + L-Valine <=> L-Glutamate + 3-Methyl-2-oxobutanoate  (cytoplasm)
   Genes: G_WP_056327137__46__1 or G_WP_063953093__46__1 or G_WP_063953093__46__1
   Rhea 24813, 24816; KEGG R01214; MetaNetX MNXR96230

6. 2-isopropylmalate synthase, EC 2.3.3.13
   Acetyl-CoA + 3-Methyl-2-oxobutanoate + H2O => H+ + 3-Carboxy-3-hydroxy-4-methylpentanoate + CoA  (cytoplasm)
   Genes: G_WP_063954086__46__1
   Rhea 21527, 21525; KEGG R01213; MetaNetX MNXR100879

7. 2-isopropylmalate hydratase, EC 4.2.1.33
   2-Isopropylmaleate + H2O <=> 3-Carboxy-3-hydroxy-4-methylpentanoate  (cytoplasm)
   Genes: (G_WP_063953736__46__1 or G_WP_063957094__46__1) and (G_WP_063957096__46__1 or G_WP_063953737__46__1)
   Rhea 16293, 16295; KEGG R03968; MetaNetX MNXR100826

8. Valine-pyruvate aminotransferase, EC 2.6.1.66
   3-Methyl-2-oxobutanoate + L-Alanine <=> L-Valine + Pyruvate  (cytoplasm)
   Genes: G_WP_063952012__46__1
   Rhea 22915, 22914; KEGG R01215; MetaNetX MNXR105217

9. 2-aceto-2-hydroxybutanoate synthase, EC 2.2.1.6
   H+ + 2-Oxobutanoate + Pyruvate => (S)-2-Aceto-2-hydroxybutanoate + CO2  (cytoplasm)
   Genes: (G_WP_223576600__46__1 or G_WP_223576600__46__1) and G_WP_006223608__46__1
   Rhea 27657, 27655; KEGG R08648; MetaNetX MNXR95260

10. Ketol-acid reductoisomerase (2-Acetolactate), EC 1.1.1.86
   H+ + (S)-2-Aceto-2-hydroxybutanoate + NADPH <=> NADP+ + (R)-2,3-Dihydroxy-3-methylpentanoate  (cytoplasm)
   Genes: G_WP_062840423__46__1
   Rhea 13496, 13494; MetaNetX MNXR100902

11. Dihydroxy-acid dehydratase (2,3-dihydroxy-3-methylpentanoate), EC 4.2.1.9
   (R)-2,3-Dihydroxy-3-methylpentanoate => H2O + (S)-3-Methyl-2-oxopentanoate  (cytoplasm)
   Genes: G_WP_063956083__46__1 or G_WP_063951828__46__1 or G_WP_063954592__46__1
   Rhea 27694, 27696; KEGG R05070; MetaNetX MNXR97359

12. Acetolactate synthase, EC 2.2.1.6
   H+ + 2 Pyruvate => (S)-2-Acetolactate + CO2  (cytoplasm)
   Genes: (G_WP_223576600__46__1 or G_WP_223576600__46__1) and G_WP_006223608__46__1
   Rhea 25252, 25251; KEGG R00226; MetaNetX MNXR95271

13. Ketol-acid reductoisomerase (2,3-dihydroxy-3-methylbutanoate), EC 1.1.1.86, 1.1.1.383
   (R)-2,3-Dihydroxy-3-methylbutanoate + NADP+ <=> H+ + (S)-2-Acetolactate + NADPH  (cytoplasm)
   Genes: G_WP_062840423__46__1
   Rhea 22070, 22068; KEGG R04439; MetaNetX MNXR97523

14. Dihydroxy-acid dehydratase (2,3-dihydroxy-3-methylbutanoate), EC 4.2.1.9
   (R)-2,3-Dihydroxy-3-methylbutanoate => 3-Methyl-2-oxobutanoate + H2O  (cytoplasm)
   Genes: G_WP_063956083__46__1 or G_WP_063951828__46__1 or G_WP_063954592__46__1
   Rhea 24810, 24811; KEGG R04441; MetaNetX MNXR97358

15. 3-isopropylmalate dehydratase, EC 4.2.1.33
   3-Carboxy-2-hydroxy-4-methylpentanoate <=> 2-Isopropylmaleate + H2O  (cytoplasm)
   Genes: (G_WP_063957094__46__1 or G_WP_063953736__46__1) and (G_WP_063957096__46__1 or G_WP_063953737__46__1)
   Rhea 10679, 10677; KEGG R04001; MetaNetX MNXR100827

16. L-threonine deaminase, EC 4.3.1.19
   L-Threonine => Ammonium + 2-Oxobutanoate  (cytoplasm)
   Genes: G_WP_063954842__46__1 or G_WP_081260003__46__1 or G_WP_063952118__46__1
   Rhea 22108, 22111; KEGG R00996; MetaNetX MNXR104714

Subsystem: Valine, leucine, and isoleucine metabolism